Common Pathway For Synthesis of Aromatic Compounds (DAHP synthase to chorismate) in Geobacter metallireducens
Subsystem of Geobacter_metallireducens_GS-15_SEED_model (yw595/SEED), a genome-scale metabolic model of Geobacter metallireducens. It holds 7 reactions and 12 genes.

1. Shikimate:NADP+ 5-oxidoreductase (rxn01740), EC 1.1.1.282
   NADP + Shikimate ⇌ NADPH + H+ + 3-Dehydroshikimate  (cytosol)
   Genes: peg.1233

2. Phosphoenolpyruvate:D-erythrose-4-phosphate (rxn01332), EC 4.1.2.15
   H2O + Phosphoenolpyruvate + D-Erythrose4-phosphate → Phosphate + H+ + DAHP  (cytosol)
   Genes: (peg.1568 and peg.1569) or (peg.2816) or (peg.358) or (peg.88) or (peg.937)

3. 2-Dehydro-3-deoxy-D-arabino-heptonate 7-phosphate phosphate-lyase (rxn02212), EC 4.2.3.4
   DAHP → Phosphate + H+ + 5-Dehydroquinate  (cytosol)
   Genes: peg.1053

4. 3-Dehydroquinate hydro-lyase (rxn02213), EC 4.2.1.10
   5-Dehydroquinate → H2O + 3-Dehydroshikimate  (cytosol)
   Genes: peg.1056

5. ATP:shikimate 3-phosphotransferase (rxn01739), EC 2.7.1.71
   ATP + Shikimate ⇌ ADP + 3-phosphoshikimate  (cytosol)
   Genes: peg.1052

6. Phosphoenolpyruvate:3-phosphoshikimate (rxn02476), EC 2.5.1.19
   Phosphoenolpyruvate + 3-phosphoshikimate ⇌ Phosphate + H+ + 5-O--1-Carboxyvinyl-3-phosphoshikimate  (cytosol)
   Genes: peg.939

7. 5-O-(1-Carboxyvinyl)-3-phosphoshikimate phosphate-lyase (rxn01255), EC 4.2.3.5
   5-O--1-Carboxyvinyl-3-phosphoshikimate → Phosphate + H+ + Chorismate  (cytosol)
   Genes: peg.1051

Genes: peg.1233, peg.939, peg.1053, peg.1056, peg.1568, peg.1569, peg.2816, peg.358, peg.88, peg.937, peg.1051, peg.1052